Transport, extracellular in Mus musculus (part 11 of 11)
Subsystem of Mus musculus (BaloniLab/iMiceBrain), a genome-scale metabolic model of Mus musculus. It holds 1865 reactions and 261 genes.

reaction | equation | compartment | EC | gene rule | PMID
Transport of 1-Eicosatrienoylglycerophosphocholine (Delta 11, 14, 17), Vescicular | 1-Eicosatrienoylglycerophosphocholine (Delta 11, 14, 17) [extracellular] => 1-Eicosatrienoylglycerophosphocholine (Delta 11, 14, 17) [cytoplasm] | several | - | - | -
Transport of 1-Heptadecanoylglycerophosphocholine | H2O [cytoplasm] + ATP [cytoplasm] + 1-Heptadecanoylglycerophosphocholine [cytoplasm] => ADP [cytoplasm] + H+ [cytoplasm] + Orthophosphate [cytoplasm] + 1-Heptadecanoylglycerophosphocholine [extracellular] | several | - | Abcb4 or Abca1 or Atp8b1 or Atp8b2 or Atp10a | -
Transport of 1-Heptadecanoylglycerophosphocholine, Vescicular | 1-Heptadecanoylglycerophosphocholine [extracellular] => 1-Heptadecanoylglycerophosphocholine [cytoplasm] | several | - | - | -
Transport of 1-Linoleoylglycerophosphocholine (Delta 9, 12) | H2O [cytoplasm] + ATP [cytoplasm] + 1-Linoleoylglycerophosphocholine (Delta 9,12) [cytoplasm] => ADP [cytoplasm] + H+ [cytoplasm] + Orthophosphate [cytoplasm] + 1-Linoleoylglycerophosphocholine (Delta 9,12) [extracellular] | several | - | Abcb4 or Abca1 or Atp8b1 or Atp8b2 or Atp10a | -
Transport of 1-Linoleoylglycerophosphocholine (Delta 9, 12), Vescicular | 1-Linoleoylglycerophosphocholine (Delta 9,12) [extracellular] => 1-Linoleoylglycerophosphocholine (Delta 9,12) [cytoplasm] | several | - | - | -
Transport of 1-Myristoylglycerophosphocholine | H2O [cytoplasm] + ATP [cytoplasm] + 1-Myristoylglycerophosphocholine [cytoplasm] => ADP [cytoplasm] + H+ [cytoplasm] + Orthophosphate [cytoplasm] + 1-Myristoylglycerophosphocholine [extracellular] | several | - | Abcb4 or Abca1 or Atp8b1 or Atp8b2 or Atp10a | -
Transport of 1-Myristoylglycerophosphocholine, Vescicular | 1-Myristoylglycerophosphocholine [extracellular] => 1-Myristoylglycerophosphocholine [cytoplasm] | several | - | - | -
Transport of 1-Pentadecanoylglycerophosphocholine, Sn1-Lpc (15:0) | H2O [cytoplasm] + ATP [cytoplasm] + 1-Pentadecanoylglycerophosphocholine, Sn1-Lpc (15:0) [cytoplasm] => ADP [cytoplasm] + H+ [cytoplasm] + Orthophosphate [cytoplasm] + 1-Pentadecanoylglycerophosphocholine, Sn1-Lpc (15:0) [extracellular] | several | - | Abcb4 or Abca1 or Atp8b1 or Atp8b2 or Atp10a | -
Transport of 1-Pentadecanoylglycerophosphocholine, Sn1-Lpc (15:0), Vescicular | 1-Pentadecanoylglycerophosphocholine, Sn1-Lpc (15:0) [extracellular] => 1-Pentadecanoylglycerophosphocholine, Sn1-Lpc (15:0) [cytoplasm] | several | - | - | -
Transport of 1-Octadeca-Trienoylglycerophosphocholine, Sn1-Lpc (18:3, Delta 9, 12, 15) | H2O [cytoplasm] + ATP [cytoplasm] + 1-Octadeca-Trienoylglycerophosphocholine, Sn1-Lpc (18:3, Delta 9, 12, 15) [cytoplasm] => ADP [cytoplasm] + H+ [cytoplasm] + Orthophosphate [cytoplasm] + 1-Octadeca-Trienoylglycerophosphocholine, Sn1-Lpc (18:3, Delta 9, 12, 15) [extracellular] | several | - | Abcb4 or Abca1 or Atp8b1 or Atp8b2 or Atp10a | -
Transport of 1-Octadeca-Trienoylglycerophosphocholine, Sn1-Lpc (18:3, Delta 9, 12, 15), Vescicular | 1-Octadeca-Trienoylglycerophosphocholine, Sn1-Lpc (18:3, Delta 9, 12, 15) [extracellular] => 1-Octadeca-Trienoylglycerophosphocholine, Sn1-Lpc (18:3, Delta 9, 12, 15) [cytoplasm] | several | - | - | -
Transport of 1-Octadeca-Trienoylglycerophosphocholine, Sn1-Lpc (18:3, Delta 6, 9, 12) | H2O [cytoplasm] + ATP [cytoplasm] + 1-Octadeca-Trienoylglycerophosphocholine, Sn1-Lpc (18:3, Delta 6, 9, 12) [cytoplasm] => ADP [cytoplasm] + H+ [cytoplasm] + Orthophosphate [cytoplasm] + 1-Octadeca-Trienoylglycerophosphocholine, Sn1-Lpc (18:3, Delta 6, 9, 12) [extracellular] | several | - | Abcb4 or Abca1 or Atp8b1 or Atp8b2 or Atp10a | -
Transport of 1-Octadeca-Trienoylglycerophosphocholine, Sn1-Lpc (18:3, Delta 6, 9, 12), Vescicular | 1-Octadeca-Trienoylglycerophosphocholine, Sn1-Lpc (18:3, Delta 6, 9, 12) [extracellular] => 1-Octadeca-Trienoylglycerophosphocholine, Sn1-Lpc (18:3, Delta 6, 9, 12) [cytoplasm] | several | - | - | -
Transport of 1-NoNADecanoylglycerophosphocholine, Sn1-Lpc (19:0) | H2O [cytoplasm] + ATP [cytoplasm] + 1-Nonadecanoylglycerophosphocholine, Sn1-Lpc (19:0) [cytoplasm] => ADP [cytoplasm] + H+ [cytoplasm] + Orthophosphate [cytoplasm] + 1-Nonadecanoylglycerophosphocholine, Sn1-Lpc (19:0) [extracellular] | several | - | Abcb4 or Abca1 or Atp8b1 or Atp8b2 or Atp10a | -
Transport of 1-NoNADecanoylglycerophosphocholine, Sn1-Lpc (19:0), Vescicular | 1-Nonadecanoylglycerophosphocholine, Sn1-Lpc (19:0) [extracellular] => 1-Nonadecanoylglycerophosphocholine, Sn1-Lpc (19:0) [cytoplasm] | several | - | - | -
Transport of 1-Eicosenoylglycerophosphocholine (Delta 11) , Sn1-Lpc (20:1) | H2O [cytoplasm] + ATP [cytoplasm] + 1-Eicosenoylglycerophosphocholine (Delta 11) ,Sn1-Lpc (20:1) [cytoplasm] => ADP [cytoplasm] + H+ [cytoplasm] + Orthophosphate [cytoplasm] + 1-Eicosenoylglycerophosphocholine (Delta 11) ,Sn1-Lpc (20:1) [extracellular] | several | - | Abcb4 or Abca1 or Atp8b1 or Atp8b2 or Atp10a | -
Transport of 1-Eicosenoylglycerophosphocholine (Delta 11) , Sn1-Lpc (20:1), Vescicular | 1-Eicosenoylglycerophosphocholine (Delta 11) ,Sn1-Lpc (20:1) [extracellular] => 1-Eicosenoylglycerophosphocholine (Delta 11) ,Sn1-Lpc (20:1) [cytoplasm] | several | - | - | -
Transport of 1-Dihomo-Linolenoylglycerophosphocholine (20:3, Delta 8, 11, 14), Lysopc A C20:3 | H2O [cytoplasm] + ATP [cytoplasm] + 1-Dihomo-Linolenoylglycerophosphocholine (20:3, Delta 8, 11, 14), Lysopc A C20:3 [cytoplasm] => ADP [cytoplasm] + H+ [cytoplasm] + Orthophosphate [cytoplasm] + 1-Dihomo-Linolenoylglycerophosphocholine (20:3, Delta 8, 11, 14), Lysopc A C20:3 [extracellular] | several | - | Abcb4 or Abca1 or Atp8b1 or Atp8b2 or Atp10a | -
Transport of 1-Dihomo-Linolenoylglycerophosphocholine (20:3, Delta 8, 11, 14), Lysopc A C20:3, Vescicular | 1-Dihomo-Linolenoylglycerophosphocholine (20:3, Delta 8, 11, 14), Lysopc A C20:3 [extracellular] => 1-Dihomo-Linolenoylglycerophosphocholine (20:3, Delta 8, 11, 14), Lysopc A C20:3 [cytoplasm] | several | - | - | -
Transport of 1-Eicosatetraenoylglycerophosphocholine (Delta 8, 11, 14, 17), Sn1-Lpc (20:4) | H2O [cytoplasm] + ATP [cytoplasm] + 1-Eicosatetraenoylglycerophosphocholine (Delta 8, 11, 14, 17), Sn1-Lpc (20:4) [cytoplasm] => ADP [cytoplasm] + H+ [cytoplasm] + Orthophosphate [cytoplasm] + 1-Eicosatetraenoylglycerophosphocholine (Delta 8, 11, 14, 17), Sn1-Lpc (20:4) [extracellular] | several | - | Abcb4 or Abca1 or Atp8b1 or Atp8b2 or Atp10a | -
Transport of 1-Eicosatetraenoylglycerophosphocholine (Delta 8, 11, 14, 17), Sn1-Lpc (20:4), Vescicular | 1-Eicosatetraenoylglycerophosphocholine (Delta 8, 11, 14, 17), Sn1-Lpc (20:4) [extracellular] => 1-Eicosatetraenoylglycerophosphocholine (Delta 8, 11, 14, 17), Sn1-Lpc (20:4) [cytoplasm] | several | - | - | -
Transport of 1-Eicosapentenoylglycerophosphocholine (Delta 5, 8, 11, 14, 17), Sn1-Lpc (20:5) | H2O [cytoplasm] + ATP [cytoplasm] + 1-Eicosapentenoylglycerophosphocholine (Delta 5, 8, 11, 14, 17), Sn1-Lpc (20:5) [cytoplasm] => ADP [cytoplasm] + H+ [cytoplasm] + Orthophosphate [cytoplasm] + 1-Eicosapentenoylglycerophosphocholine (Delta 5, 8, 11, 14, 17), Sn1-Lpc (20:5) [extracellular] | several | - | Abcb4 or Abca1 or Atp8b1 or Atp8b2 or Atp10a | -
Transport of 1-Eicosapentenoylglycerophosphocholine (Delta 5, 8, 11, 14, 17), Sn1-Lpc (20:5), Vescicular | 1-Eicosapentenoylglycerophosphocholine (Delta 5, 8, 11, 14, 17), Sn1-Lpc (20:5) [extracellular] => 1-Eicosapentenoylglycerophosphocholine (Delta 5, 8, 11, 14, 17), Sn1-Lpc (20:5) [cytoplasm] | several | - | - | -
Transport of 1-Docosatetraenoylglycerophosphocholine (Delta 7, 10, 13, 16), Sn1-Lpc (22:4) | H2O [cytoplasm] + ATP [cytoplasm] + 1-Docosatetraenoylglycerophosphocholine (Delta 7, 10, 13, 16), Sn1-Lpc (22:4) [cytoplasm] => ADP [cytoplasm] + H+ [cytoplasm] + Orthophosphate [cytoplasm] + 1-Docosatetraenoylglycerophosphocholine (Delta 7, 10, 13, 16), Sn1-Lpc (22:4) [extracellular] | several | - | Abcb4 or Abca1 or Atp8b1 or Atp8b2 or Atp10a | -
Transport of 1-Docosatetraenoylglycerophosphocholine (Delta 7, 10, 13, 16), Sn1-Lpc (22:4), Vescicular | 1-Docosatetraenoylglycerophosphocholine (Delta 7, 10, 13, 16), Sn1-Lpc (22:4) [extracellular] => 1-Docosatetraenoylglycerophosphocholine (Delta 7, 10, 13, 16), Sn1-Lpc (22:4) [cytoplasm] | several | - | - | -
Transport of 1-Docosapentenoylglycerophosphocholine (Delta 7, 10, 13, 16, 19), Sn1-Lpc (22:5)-W3 | H2O [cytoplasm] + ATP [cytoplasm] + 1-Docosapentenoylglycerophosphocholine (Delta 7, 10, 13, 16, 19), Sn1-Lpc (22:5)-W3 [cytoplasm] => ADP [cytoplasm] + H+ [cytoplasm] + Orthophosphate [cytoplasm] + 1-Docosapentenoylglycerophosphocholine (Delta 7, 10, 13, 16, 19), Sn1-Lpc (22:5)-W3 [extracellular] | several | - | Abcb4 or Abca1 or Atp8b1 or Atp8b2 or Atp10a | -
Transport of 1-Docosapentenoylglycerophosphocholine (Delta 7, 10, 13, 16, 19), Sn1-Lpc (22:5)-W3, Vescicular | 1-Docosapentenoylglycerophosphocholine (Delta 7, 10, 13, 16, 19), Sn1-Lpc (22:5)-W3 [extracellular] => 1-Docosapentenoylglycerophosphocholine (Delta 7, 10, 13, 16, 19), Sn1-Lpc (22:5)-W3 [cytoplasm] | several | - | - | -
Transport of 1-Docosapentenoylglycerophosphocholine (Delta 4, 7, 10, 13, 16), Sn1-Lpc (22:5)-W6 | H2O [cytoplasm] + ATP [cytoplasm] + 1-Docosapentenoylglycerophosphocholine (Delta 4, 7, 10, 13, 16), Sn1-Lpc (22:5)-W6 [cytoplasm] => ADP [cytoplasm] + H+ [cytoplasm] + Orthophosphate [cytoplasm] + 1-Docosapentenoylglycerophosphocholine (Delta 4, 7, 10, 13, 16), Sn1-Lpc (22:5)-W6 [extracellular] | several | - | Abcb4 or Abca1 or Atp8b1 or Atp8b2 or Atp10a | -
Transport of 1-Docosapentenoylglycerophosphocholine (Delta 4, 7, 10, 13, 16), Sn1-Lpc (22:5)-W6, Vescicular | 1-Docosapentenoylglycerophosphocholine (Delta 4, 7, 10, 13, 16), Sn1-Lpc (22:5)-W6 [extracellular] => 1-Docosapentenoylglycerophosphocholine (Delta 4, 7, 10, 13, 16), Sn1-Lpc (22:5)-W6 [cytoplasm] | several | - | - | -
Transport of 1-Lignocericylglycerophosphocholine (24:0), Lysopc A C24 | H2O [cytoplasm] + ATP [cytoplasm] + 1-Lignocericylglycerophosphocholine (24:0), Lysopc A C24 [cytoplasm] => ADP [cytoplasm] + H+ [cytoplasm] + Orthophosphate [cytoplasm] + 1-Lignocericylglycerophosphocholine (24:0), Lysopc A C24 [extracellular] | several | - | Abcb4 or Abca1 or Atp8b1 or Atp8b2 or Atp10a | -
Transport of 1-Lignocericylglycerophosphocholine (24:0), Lysopc A C24, Vescicular | 1-Lignocericylglycerophosphocholine (24:0), Lysopc A C24 [extracellular] => 1-Lignocericylglycerophosphocholine (24:0), Lysopc A C24 [cytoplasm] | several | - | - | -
Transport of 1-Oleoylglycerophosphocholine (Delta 9) | H2O [cytoplasm] + ATP [cytoplasm] + 1-Oleoylglycerophosphocholine (Delta 9) [cytoplasm] => ADP [cytoplasm] + H+ [cytoplasm] + Orthophosphate [cytoplasm] + 1-Oleoylglycerophosphocholine (Delta 9) [extracellular] | several | - | Abcb4 or Abca1 or Atp8b1 or Atp8b2 or Atp10a | -
Transport of 1-Oleoylglycerophosphocholine (Delta 9), Vescicular | 1-Oleoylglycerophosphocholine (Delta 9) [extracellular] => 1-Oleoylglycerophosphocholine (Delta 9) [cytoplasm] | several | - | - | -
Transport of 1-Palmitoleoylglycerophosphocholine (Delta 9) | H2O [cytoplasm] + ATP [cytoplasm] + 1-Palmitoleoylglycerophosphocholine (Delta 9) [cytoplasm] => ADP [cytoplasm] + H+ [cytoplasm] + Orthophosphate [cytoplasm] + 1-Palmitoleoylglycerophosphocholine (Delta 9) [extracellular] | several | - | Abcb4 or Abca1 or Atp8b1 or Atp8b2 or Atp10a | -
Transport of 1-Palmitoleoylglycerophosphocholine (Delta 9), Vescicular | 1-Palmitoleoylglycerophosphocholine (Delta 9) [extracellular] => 1-Palmitoleoylglycerophosphocholine (Delta 9) [cytoplasm] | several | - | - | -
Transport of 1-Stearoylglycerophosphocholine | H2O [cytoplasm] + ATP [cytoplasm] + 1-Stearoylglycerophosphocholine [cytoplasm] => ADP [cytoplasm] + H+ [cytoplasm] + Orthophosphate [cytoplasm] + 1-Stearoylglycerophosphocholine [extracellular] | several | - | Abcb4 or Abca1 or Atp8b1 or Atp8b2 or Atp10a | -
Transport of 1-Stearoylglycerophosphocholine, Vescicular | 1-Stearoylglycerophosphocholine [extracellular] => 1-Stearoylglycerophosphocholine [cytoplasm] | several | - | - | -
Transport of 1-Didecanoylglycerophosphoethanolamine (C12:0 Pe) | H2O [cytoplasm] + ATP [cytoplasm] + 1-Didecanoylglycerophosphoethanolamine (C12:0 Pe) [cytoplasm] => ADP [cytoplasm] + H+ [cytoplasm] + Orthophosphate [cytoplasm] + 1-Didecanoylglycerophosphoethanolamine (C12:0 Pe) [extracellular] | several | - | Atp11a or Atp11c | -
Transport of 1-Didecanoylglycerophosphoethanolamine (C12:0 Pe), Vescicular | 1-Didecanoylglycerophosphoethanolamine (C12:0 Pe) [extracellular] => 1-Didecanoylglycerophosphoethanolamine (C12:0 Pe) [cytoplasm] | several | - | - | -
Transport of 1-Tridecanoylglycerophosphoethanolamine (C13:0 Pe) | H2O [cytoplasm] + ATP [cytoplasm] + 1-Tridecanoylglycerophosphoethanolamine (C13:0 Pe) [cytoplasm] => ADP [cytoplasm] + H+ [cytoplasm] + Orthophosphate [cytoplasm] + 1-Tridecanoylglycerophosphoethanolamine (C13:0 Pe) [extracellular] | several | - | Atp11a or Atp11c | -
Transport of 1-Tridecanoylglycerophosphoethanolamine (C13:0 Pe), Vescicular | 1-Tridecanoylglycerophosphoethanolamine (C13:0 Pe) [extracellular] => 1-Tridecanoylglycerophosphoethanolamine (C13:0 Pe) [cytoplasm] | several | - | - | -
Transport of 1-Myristoylglycerophosphoethanolamine (C14:0 Pe) | H2O [cytoplasm] + ATP [cytoplasm] + 1-Myristoylglycerophosphoethanolamine (C14:0 Pe) [cytoplasm] => ADP [cytoplasm] + H+ [cytoplasm] + Orthophosphate [cytoplasm] + 1-Myristoylglycerophosphoethanolamine (C14:0 Pe) [extracellular] | several | - | Atp11a or Atp11c | -
Transport of 1-Myristoylglycerophosphoethanolamine (C14:0 Pe), Vescicular | 1-Myristoylglycerophosphoethanolamine (C14:0 Pe) [extracellular] => 1-Myristoylglycerophosphoethanolamine (C14:0 Pe) [cytoplasm] | several | - | - | -
Transport of 1-Pentadecanoylglycerophosphoethanolamine (C15:0 Pe) | H2O [cytoplasm] + ATP [cytoplasm] + 1-Pentadecanoylglycerophosphoethanolamine (C15:0 Pe) [cytoplasm] => ADP [cytoplasm] + H+ [cytoplasm] + Orthophosphate [cytoplasm] + 1-Pentadecanoylglycerophosphoethanolamine (C15:0 Pe) [extracellular] | several | - | Atp11a or Atp11c | -
Transport of 1-Pentadecanoylglycerophosphoethanolamine (C15:0 Pe), Vescicular | 1-Pentadecanoylglycerophosphoethanolamine (C15:0 Pe) [extracellular] => 1-Pentadecanoylglycerophosphoethanolamine (C15:0 Pe) [cytoplasm] | several | - | - | -
Transport of 1-Hexadecenoylglycerophosphoethanolamine (C16:1 Pe, Delta 9) | H2O [cytoplasm] + ATP [cytoplasm] + 1-Hexadecenoylglycerophosphoethanolamine (C16:1 Pe, Delta 9) [cytoplasm] => ADP [cytoplasm] + H+ [cytoplasm] + Orthophosphate [cytoplasm] + 1-Hexadecenoylglycerophosphoethanolamine (C16:1 Pe, Delta 9) [extracellular] | several | - | Atp11a or Atp11c | -
Transport of 1-Hexadecenoylglycerophosphoethanolamine (C16:1 Pe, Delta 9), Vescicular | 1-Hexadecenoylglycerophosphoethanolamine (C16:1 Pe, Delta 9) [extracellular] => 1-Hexadecenoylglycerophosphoethanolamine (C16:1 Pe, Delta 9) [cytoplasm] | several | - | - | -
Transport of 1-Heptadecanoylglycerophosphoethanolamine (C17:0 Pe) | H2O [cytoplasm] + ATP [cytoplasm] + 1-Heptadecanoylglycerophosphoethanolamine (C17:0 Pe) [cytoplasm] => ADP [cytoplasm] + H+ [cytoplasm] + Orthophosphate [cytoplasm] + 1-Heptadecanoylglycerophosphoethanolamine (C17:0 Pe) [extracellular] | several | - | Atp11a or Atp11c | -
Transport of 1-Heptadecanoylglycerophosphoethanolamine (C17:0 Pe), Vescicular | 1-Heptadecanoylglycerophosphoethanolamine (C17:0 Pe) [extracellular] => 1-Heptadecanoylglycerophosphoethanolamine (C17:0 Pe) [cytoplasm] | several | - | - | -
1-Eicosatrienoylglycerophosphoethanolamine (Delta 11, 14, 17), Lpe (20:3) | H2O [cytoplasm] + ATP [cytoplasm] + 1-Eicosatrienoylglycerophosphoethanolamine (Delta 11, 14, 17), Lpe (20:3) [cytoplasm] => ADP [cytoplasm] + H+ [cytoplasm] + Orthophosphate [cytoplasm] + 1-Eicosatrienoylglycerophosphoethanolamine (Delta 11, 14, 17), Lpe (20:3) [extracellular] | several | - | Atp11a or Atp11c | -
1-Eicosatrienoylglycerophosphoethanolamine (Delta 11, 14, 17), Lpe (20:3), Vescicular | 1-Eicosatrienoylglycerophosphoethanolamine (Delta 11, 14, 17), Lpe (20:3) [extracellular] => 1-Eicosatrienoylglycerophosphoethanolamine (Delta 11, 14, 17), Lpe (20:3) [cytoplasm] | several | - | - | -
Transport of 1-Docosahexenoylglyceroethanolamine (Delta 4, 7, 10, 13, 16, 19), Lpe (22:6) | H2O [cytoplasm] + ATP [cytoplasm] + 1-Docosahexenoylglyceroethanolamine (Delta 4, 7, 10, 13, 16, 19), Lpe (22:6) [cytoplasm] => ADP [cytoplasm] + H+ [cytoplasm] + Orthophosphate [cytoplasm] + 1-Docosahexenoylglyceroethanolamine (Delta 4, 7, 10, 13, 16, 19), Lpe (22:6) [extracellular] | several | - | Atp11a or Atp11c | -
Transport of 1-Docosahexenoylglyceroethanolamine (Delta 4, 7, 10, 13, 16, 19), Lpe (22:6), Vescicular | 1-Docosahexenoylglyceroethanolamine (Delta 4, 7, 10, 13, 16, 19), Lpe (22:6) [extracellular] => 1-Docosahexenoylglyceroethanolamine (Delta 4, 7, 10, 13, 16, 19), Lpe (22:6) [cytoplasm] | several | - | - | -
Transport of 2-Linoleoylglycerophosphoethanolamine | H2O [cytoplasm] + ATP [cytoplasm] + 2-Linoleoylglycerophosphoethanolamine [cytoplasm] => ADP [cytoplasm] + H+ [cytoplasm] + Orthophosphate [cytoplasm] + 2-Linoleoylglycerophosphoethanolamine [extracellular] | several | - | Atp11a or Atp11c | -
Transport of 2-Linoleoylglycerophosphoethanolamine, Vescicular | 2-Linoleoylglycerophosphoethanolamine [extracellular] => 2-Linoleoylglycerophosphoethanolamine [cytoplasm] | several | - | - | -
Transport of 1-Arachidonoyl-Sn-Glycero-3-Phosphoethanolamine | H2O [cytoplasm] + ATP [cytoplasm] + 1-Arachidonoyl-Sn-Glycero-3-Phosphoethanolamine [cytoplasm] => ADP [cytoplasm] + H+ [cytoplasm] + Orthophosphate [cytoplasm] + 1-Arachidonoyl-Sn-Glycero-3-Phosphoethanolamine [extracellular] | several | - | Atp11a or Atp11c | -
Transport of 1-Arachidonoyl-Sn-Glycero-3-Phosphoethanolamine, Vescicular | 1-Arachidonoyl-Sn-Glycero-3-Phosphoethanolamine [extracellular] => 1-Arachidonoyl-Sn-Glycero-3-Phosphoethanolamine [cytoplasm] | several | - | - | -
Transport of 1-Dihomo-Linolenoylglycerophosphoethanolamine (20:3, Delta 8, 11, 14) | H2O [cytoplasm] + ATP [cytoplasm] + 1-Dihomo-Linolenoylglycerophosphoethanolamine (20:3, Delta 8, 11, 14) [cytoplasm] => ADP [cytoplasm] + H+ [cytoplasm] + Orthophosphate [cytoplasm] + 1-Dihomo-Linolenoylglycerophosphoethanolamine (20:3, Delta 8, 11, 14) [extracellular] | several | - | Atp11a or Atp11c | -
Transport of 1-Dihomo-Linolenoylglycerophosphoethanolamine (20:3, Delta 8, 11, 14), Vescicular | 1-Dihomo-Linolenoylglycerophosphoethanolamine (20:3, Delta 8, 11, 14) [extracellular] => 1-Dihomo-Linolenoylglycerophosphoethanolamine (20:3, Delta 8, 11, 14) [cytoplasm] | several | - | - | -
Transport of 1-Linoleoylglycerophosphoethanolamine (Delta 9, 12) | H2O [cytoplasm] + ATP [cytoplasm] + 1-Linoleoylglycerophosphoethanolamine (Delta 9,12) [cytoplasm] => ADP [cytoplasm] + H+ [cytoplasm] + Orthophosphate [cytoplasm] + 1-Linoleoylglycerophosphoethanolamine (Delta 9,12) [extracellular] | several | - | Atp11a or Atp11c | -
Transport of 1-Linoleoylglycerophosphoethanolamine (Delta 9, 12), Vescicular | 1-Linoleoylglycerophosphoethanolamine (Delta 9,12) [extracellular] => 1-Linoleoylglycerophosphoethanolamine (Delta 9,12) [cytoplasm] | several | - | - | -
Transport of 1-Palmitoylglycerophosphoethanolamine | H2O [cytoplasm] + ATP [cytoplasm] + 1-Palmitoylglycerophosphoethanolamine [cytoplasm] => ADP [cytoplasm] + H+ [cytoplasm] + Orthophosphate [cytoplasm] + 1-Palmitoylglycerophosphoethanolamine [extracellular] | several | - | Atp11a or Atp11c | -
Transport of 1-Palmitoylglycerophosphoethanolamine, Vescicular | 1-Palmitoylglycerophosphoethanolamine [extracellular] => 1-Palmitoylglycerophosphoethanolamine [cytoplasm] | several | - | - | -
Transport of 1-Oleoylglycerophosphoethanolamine (Delta 9) | H2O [cytoplasm] + ATP [cytoplasm] + 1-Oleoylglycerophosphoethanolamine (Delta 9) [cytoplasm] => ADP [cytoplasm] + H+ [cytoplasm] + Orthophosphate [cytoplasm] + 1-Oleoylglycerophosphoethanolamine (Delta 9) [extracellular] | several | - | Atp11a or Atp11c | -
Transport of 1-Oleoylglycerophosphoethanolamine (Delta 9), Vescicular | 1-Oleoylglycerophosphoethanolamine (Delta 9) [extracellular] => 1-Oleoylglycerophosphoethanolamine (Delta 9) [cytoplasm] | several | - | - | -
Transport of 1-Palmitoylglycerophosphocholine | H2O [cytoplasm] + ATP [cytoplasm] + 1-Palmitoylglycerophosphocholine [cytoplasm] => ADP [cytoplasm] + H+ [cytoplasm] + Orthophosphate [cytoplasm] + 1-Palmitoylglycerophosphocholine [extracellular] | several | - | Abcb4 or Abca1 or Atp8b1 or Atp8b2 or Atp10a | -
Transport of 1-Palmitoylglycerophosphocholine, Vescicular | 1-Palmitoylglycerophosphocholine [extracellular] => 1-Palmitoylglycerophosphocholine [cytoplasm] | several | - | - | -
Transport of 1-Stearoylglycerophosphoethanolamine | H2O [cytoplasm] + ATP [cytoplasm] + 1-Stearoylglycerophosphoethanolamine [cytoplasm] => ADP [cytoplasm] + H+ [cytoplasm] + Orthophosphate [cytoplasm] + 1-Stearoylglycerophosphoethanolamine [extracellular] | several | - | Atp11a or Atp11c | -
Transport of 1-Stearoylglycerophosphoethanolamine, Vescicular | 1-Stearoylglycerophosphoethanolamine [extracellular] => 1-Stearoylglycerophosphoethanolamine [cytoplasm] | several | - | - | -
Transport by OATP1B Carriers into Extracellular Space | Bicarbonate [cytoplasm] + Coproporphyrin I [extracellular] => Bicarbonate [extracellular] + Coproporphyrin I [cytoplasm] | several | - | Slco2b1 or Slco1b2 | -
Passive Diffusion into Extracellular Space | Coproporphyrin I [cytoplasm] => Coproporphyrin I [extracellular] | several | - | - | -
Transport by OATP1B Carriers into Extracellular Space | Bicarbonate [cytoplasm] + Coproporphyrin Iii [extracellular] => Bicarbonate [extracellular] + Coproporphyrin Iii [cytoplasm] | several | - | Slco2b1 or Slco1b2 | -
Transport by Atb Binding Cassette Transporter ABCc2 into Extracellular Space | H2O [cytoplasm] + ATP [cytoplasm] + Coproporphyrin Iii [cytoplasm] => ADP [cytoplasm] + H+ [cytoplasm] + Orthophosphate [cytoplasm] + Coproporphyrin Iii [extracellular] | several | - | Abcc2 or Abcb6 | -
Passive Diffusion into Extracellular Space | Coproporphyrin Iii [cytoplasm] => Coproporphyrin Iii [extracellular] | several | - | - | -
Uptake via Octn2 Transporter into Extracellular Space | Sodium [extracellular] + Trans-Hexadec-2-Enoyl Carnitine [extracellular] => Sodium [cytoplasm] + Trans-Hexadec-2-Enoyl Carnitine [cytoplasm] | several | - | Slc22a5 or Slc1a5 | -
Passive Diffusion into Extracellular Space | Trans-Hexadec-2-Enoyl Carnitine [cytoplasm] <=> Trans-Hexadec-2-Enoyl Carnitine [extracellular] | several | - | - | -
HMR 0191 | Tridecanoic Acid [extracellular] => Tridecanoic Acid [cytoplasm] | several | - | Slc27a6 or Fabp3 or Slc27a1 or Cd36 or Slc27a3 or Fabp2 or Fabp1 or Fabp7 or Fabp5 or Slc27a4 or Fabp6 or Fabp4 or Fabp12 or Fabp9 | -
HMR 0194 | H2O [cytoplasm] + ATP [cytoplasm] + Tridecanoic Acid [cytoplasm] => ADP [cytoplasm] + H+ [cytoplasm] + Orthophosphate [cytoplasm] + Tridecanoic Acid [extracellular] | several | - | Abca1 | -
HMR 0203 | 7Z-Tetradecenoic Acid [extracellular] => 7Z-Tetradecenoic Acid [cytoplasm] | several | - | Slc27a6 or Fabp3 or Slc27a1 or Cd36 or Slc27a3 or Fabp2 or Fabp1 or Fabp7 or Fabp5 or Slc27a4 or Fabp6 or Fabp4 or Fabp12 or Fabp9 | -
HMR 0207 | H2O [cytoplasm] + ATP [cytoplasm] + 7Z-Tetradecenoic Acid [cytoplasm] => ADP [cytoplasm] + H+ [cytoplasm] + Orthophosphate [cytoplasm] + 7Z-Tetradecenoic Acid [extracellular] | several | - | Abca1 | -
HMR 0208 | 5Z-Tetradecenoic Acid [extracellular] => 5Z-Tetradecenoic Acid [cytoplasm] | several | - | Slc27a6 or Fabp3 or Slc27a1 or Cd36 or Slc27a3 or Fabp2 or Fabp1 or Fabp7 or Fabp5 or Slc27a4 or Fabp6 or Fabp4 or Fabp12 or Fabp9 | -
HMR 0211 | H2O [cytoplasm] + ATP [cytoplasm] + 5Z-Tetradecenoic Acid [cytoplasm] => ADP [cytoplasm] + H+ [cytoplasm] + Orthophosphate [cytoplasm] + 5Z-Tetradecenoic Acid [extracellular] | several | - | Abca1 | -
HMR 0232 | 7Z-Hexadecenoic Acid [extracellular] => 7Z-Hexadecenoic Acid [cytoplasm] | several | - | Slc27a6 or Fabp3 or Slc27a1 or Cd36 or Slc27a3 or Fabp2 or Fabp1 or Fabp7 or Fabp5 or Slc27a4 or Fabp6 or Fabp4 or Fabp12 or Fabp9 | -
HMR 0235 | H2O [cytoplasm] + ATP [cytoplasm] + 7Z-Hexadecenoic Acid [cytoplasm] => ADP [cytoplasm] + H+ [cytoplasm] + Orthophosphate [cytoplasm] + 7Z-Hexadecenoic Acid [extracellular] | several | - | Abca1 | -
HMR 0240 | 10Z-Heptadecenoic Acid [extracellular] => 10Z-Heptadecenoic Acid [cytoplasm] | several | - | Slc27a6 or Fabp3 or Slc27a1 or Cd36 or Slc27a3 or Fabp2 or Fabp1 or Fabp7 or Fabp5 or Slc27a4 or Fabp6 or Fabp4 or Fabp12 or Fabp9 | -
HMR 0243 | H2O [cytoplasm] + ATP [cytoplasm] + 10Z-Heptadecenoic Acid [cytoplasm] => ADP [cytoplasm] + H+ [cytoplasm] + Orthophosphate [cytoplasm] + 10Z-Heptadecenoic Acid [extracellular] | several | - | Abca1 | -
HMR 0244 | 9Z-Heptadecenoic Acid [extracellular] => 9Z-Heptadecenoic Acid [cytoplasm] | several | - | Slc27a6 or Fabp3 or Slc27a1 or Cd36 or Slc27a3 or Fabp2 or Fabp1 or Fabp7 or Fabp5 or Slc27a4 or Fabp6 or Fabp4 or Fabp12 or Fabp9 | -
HMR 0247 | H2O [cytoplasm] + ATP [cytoplasm] + 9Z-Heptadecenoic Acid [cytoplasm] => ADP [cytoplasm] + H+ [cytoplasm] + Orthophosphate [cytoplasm] + 9Z-Heptadecenoic Acid [extracellular] | several | - | Abca1 | -
HMR 0254 | 13Z-Octadecenoic Acid [extracellular] => 13Z-Octadecenoic Acid [cytoplasm] | several | - | Slc27a6 or Fabp3 or Slc27a1 or Cd36 or Slc27a3 or Fabp2 or Fabp1 or Fabp7 or Fabp5 or Slc27a4 or Fabp6 or Fabp4 or Fabp12 or Fabp9 | -
HMR 0257 | H2O [cytoplasm] + ATP [cytoplasm] + 13Z-Octadecenoic Acid [cytoplasm] => ADP [cytoplasm] + H+ [cytoplasm] + Orthophosphate [cytoplasm] + 13Z-Octadecenoic Acid [extracellular] | several | - | Abca1 | -
HMR 0270 | 7Z-Octadecenoic Acid [extracellular] => 7Z-Octadecenoic Acid [cytoplasm] | several | - | Slc27a6 or Fabp3 or Slc27a1 or Cd36 or Slc27a3 or Fabp2 or Fabp1 or Fabp7 or Fabp5 or Slc27a4 or Fabp6 or Fabp4 or Fabp12 or Fabp9 | -
HMR 0273 | H2O [cytoplasm] + ATP [cytoplasm] + 7Z-Octadecenoic Acid [cytoplasm] => ADP [cytoplasm] + H+ [cytoplasm] + Orthophosphate [cytoplasm] + 7Z-Octadecenoic Acid [extracellular] | several | - | Abca1 | -
HMR 0278 | Nonadecanoic Acid [extracellular] => Nonadecanoic Acid [cytoplasm] | several | - | Slc27a6 or Fabp3 or Slc27a1 or Cd36 or Slc27a3 or Fabp2 or Fabp1 or Fabp7 or Fabp5 or Slc27a4 or Fabp6 or Fabp4 or Fabp12 or Fabp9 | -
HMR 0281 | H2O [cytoplasm] + ATP [cytoplasm] + Nonadecanoic Acid [cytoplasm] => ADP [cytoplasm] + H+ [cytoplasm] + Orthophosphate [cytoplasm] + Nonadecanoic Acid [extracellular] | several | - | Abca1 | -
HMR 0288 | 13Z-Eicosenoic Acid [extracellular] => 13Z-Eicosenoic Acid [cytoplasm] | several | - | Slc27a6 or Fabp3 or Slc27a1 or Cd36 or Slc27a3 or Fabp2 or Fabp1 or Fabp7 or Fabp5 or Slc27a4 or Fabp6 or Fabp4 or Fabp12 or Fabp9 | -
HMR 0291 | H2O [cytoplasm] + ATP [cytoplasm] + 13Z-Eicosenoic Acid [cytoplasm] => ADP [cytoplasm] + H+ [cytoplasm] + Orthophosphate [cytoplasm] + 13Z-Eicosenoic Acid [extracellular] | several | - | Abca1 | -
HMR 0296 | 9Z-Eicosenoic Acid [extracellular] => 9Z-Eicosenoic Acid [cytoplasm] | several | - | Slc27a6 or Fabp3 or Slc27a1 or Cd36 or Slc27a3 or Fabp2 or Fabp1 or Fabp7 or Fabp5 or Slc27a4 or Fabp6 or Fabp4 or Fabp12 or Fabp9 | -
HMR 0299 | H2O [cytoplasm] + ATP [cytoplasm] + 9Z-Eicosenoic Acid [cytoplasm] => ADP [cytoplasm] + H+ [cytoplasm] + Orthophosphate [cytoplasm] + 9Z-Eicosenoic Acid [extracellular] | several | - | Abca1 | -
HMR 0300 | 8Z,11Z-Eicosadienoic Acid [extracellular] => 8Z,11Z-Eicosadienoic Acid [cytoplasm] | several | - | Slc27a6 or Fabp3 or Slc27a1 or Cd36 or Slc27a3 or Fabp2 or Fabp1 or Fabp7 or Fabp5 or Slc27a4 or Fabp6 or Fabp4 or Fabp12 or Fabp9 | -
HMR 0303 | H2O [cytoplasm] + ATP [cytoplasm] + 8Z,11Z-Eicosadienoic Acid [cytoplasm] => ADP [cytoplasm] + H+ [cytoplasm] + Orthophosphate [cytoplasm] + 8Z,11Z-Eicosadienoic Acid [extracellular] | several | - | Abca1 | -
HMR 0304 | 5Z,8Z,11Z-Eicosatrienoic Acid [extracellular] => 5Z,8Z,11Z-Eicosatrienoic Acid [cytoplasm] | several | - | Slc27a6 or Fabp3 or Slc27a1 or Cd36 or Slc27a3 or Fabp2 or Fabp1 or Fabp7 or Fabp5 or Slc27a4 or Fabp6 or Fabp4 or Fabp12 or Fabp9 | -
HMR 0307 | H2O [cytoplasm] + ATP [cytoplasm] + 5Z,8Z,11Z-Eicosatrienoic Acid [cytoplasm] => ADP [cytoplasm] + H+ [cytoplasm] + Orthophosphate [cytoplasm] + 5Z,8Z,11Z-Eicosatrienoic Acid [extracellular] | several | - | Abca1 | -
HMR 0308 | Heneicosanoic Acid [extracellular] => Heneicosanoic Acid [cytoplasm] | several | - | Slc27a6 or Fabp3 or Slc27a1 or Cd36 or Slc27a3 or Fabp2 or Fabp1 or Fabp7 or Fabp5 or Slc27a4 or Fabp6 or Fabp4 or Fabp12 or Fabp9 | -
HMR 0311 | H2O [cytoplasm] + ATP [cytoplasm] + Heneicosanoic Acid [cytoplasm] => ADP [cytoplasm] + H+ [cytoplasm] + Orthophosphate [cytoplasm] + Heneicosanoic Acid [extracellular] | several | - | Abca1 | -
HMR 0322 | 11Z-Docosenoic Acid [extracellular] => 11Z-Docosenoic Acid [cytoplasm] | several | - | Slc27a6 or Fabp3 or Slc27a1 or Cd36 or Slc27a3 or Fabp2 or Fabp1 or Fabp7 or Fabp5 or Slc27a4 or Fabp6 or Fabp4 or Fabp12 or Fabp9 | -
HMR 0325 | H2O [cytoplasm] + ATP [cytoplasm] + 11Z-Docosenoic Acid [cytoplasm] => ADP [cytoplasm] + H+ [cytoplasm] + Orthophosphate [cytoplasm] + 11Z-Docosenoic Acid [extracellular] | several | - | Abca1 | -
HMR 0326 | Tricosanoic Acid [extracellular] => Tricosanoic Acid [cytoplasm] | several | - | Slc27a6 or Fabp3 or Slc27a1 or Cd36 or Slc27a3 or Fabp2 or Fabp1 or Fabp7 or Fabp5 or Slc27a4 or Fabp6 or Fabp4 or Fabp12 or Fabp9 | -
HMR 0329 | H2O [cytoplasm] + ATP [cytoplasm] + Tricosanoic Acid [cytoplasm] => ADP [cytoplasm] + H+ [cytoplasm] + Orthophosphate [cytoplasm] + Tricosanoic Acid [extracellular] | several | - | Abca1 | -
HMR 0344 | 17Z-Hexacosenoic Acid [extracellular] => 17Z-Hexacosenoic Acid [cytoplasm] | several | - | Slc27a6 or Fabp3 or Slc27a1 or Cd36 or Slc27a3 or Fabp2 or Fabp1 or Fabp7 or Fabp5 or Slc27a4 or Fabp6 or Fabp4 or Fabp12 or Fabp9 | -
HMR 0347 | H2O [cytoplasm] + ATP [cytoplasm] + 17Z-Hexacosenoic Acid [cytoplasm] => ADP [cytoplasm] + H+ [cytoplasm] + Orthophosphate [cytoplasm] + 17Z-Hexacosenoic Acid [extracellular] | several | - | Abca1 | -
HMR 0380 | 11Z,14Z,17Z-Eicosatrienoic Acid [extracellular] => 11Z,14Z,17Z-Eicosatrienoic Acid [cytoplasm] | several | - | Slc27a6 or Fabp3 or Slc27a1 or Cd36 or Slc27a3 or Fabp2 or Fabp1 or Fabp7 or Fabp5 or Slc27a4 or Fabp6 or Fabp4 or Fabp12 or Fabp9 | -
HMR 0383 | H2O [cytoplasm] + ATP [cytoplasm] + 11Z,14Z,17Z-Eicosatrienoic Acid [cytoplasm] => ADP [cytoplasm] + H+ [cytoplasm] + Orthophosphate [cytoplasm] + 11Z,14Z,17Z-Eicosatrienoic Acid [extracellular] | several | - | Abca1 | -
HMR 0384 | 13Z,16Z,19Z-Docosatrienoic Acid [extracellular] => 13Z,16Z,19Z-Docosatrienoic Acid [cytoplasm] | several | - | Slc27a6 or Fabp3 or Slc27a1 or Cd36 or Slc27a3 or Fabp2 or Fabp1 or Fabp7 or Fabp5 or Slc27a4 or Fabp6 or Fabp4 or Fabp12 or Fabp9 | -
HMR 0387 | H2O [cytoplasm] + ATP [cytoplasm] + 13Z,16Z,19Z-Docosatrienoic Acid [cytoplasm] => ADP [cytoplasm] + H+ [cytoplasm] + Orthophosphate [cytoplasm] + 13Z,16Z,19Z-Docosatrienoic Acid [extracellular] | several | - | Abca1 | -
HMR 0388 | 10Z,13Z,16Z,19Z-Docosatetraenoic Acid [extracellular] => 10Z,13Z,16Z,19Z-Docosatetraenoic Acid [cytoplasm] | several | - | Slc27a6 or Fabp3 or Slc27a1 or Cd36 or Slc27a3 or Fabp2 or Fabp1 or Fabp7 or Fabp5 or Slc27a4 or Fabp6 or Fabp4 or Fabp12 or Fabp9 | -
HMR 0391 | H2O [cytoplasm] + ATP [cytoplasm] + 10Z,13Z,16Z,19Z-Docosatetraenoic Acid [cytoplasm] => ADP [cytoplasm] + H+ [cytoplasm] + Orthophosphate [cytoplasm] + 10Z,13Z,16Z,19Z-Docosatetraenoic Acid [extracellular] | several | - | Abca1 | -
HMR 0392 | 12Z,15Z,18Z,21Z-Tetracosatetraenoic Acid [extracellular] => 12Z,15Z,18Z,21Z-Tetracosatetraenoic Acid [cytoplasm] | several | - | Slc27a6 or Fabp3 or Slc27a1 or Cd36 or Slc27a3 or Fabp2 or Fabp1 or Fabp7 or Fabp5 or Slc27a4 or Fabp6 or Fabp4 or Fabp12 or Fabp9 | -
HMR 0395 | H2O [cytoplasm] + ATP [cytoplasm] + 12Z,15Z,18Z,21Z-Tetracosatetraenoic Acid [cytoplasm] => ADP [cytoplasm] + H+ [cytoplasm] + Orthophosphate [cytoplasm] + 12Z,15Z,18Z,21Z-Tetracosatetraenoic Acid [extracellular] | several | - | Abca1 | -
HMR 0428 | 11Z,14Z-Eicosadienoic Acid [extracellular] => 11Z,14Z-Eicosadienoic Acid [cytoplasm] | several | - | Slc27a6 or Fabp3 or Slc27a1 or Cd36 or Slc27a3 or Fabp2 or Fabp1 or Fabp7 or Fabp5 or Slc27a4 or Fabp6 or Fabp4 or Fabp12 or Fabp9 | -
HMR 0431 | H2O [cytoplasm] + ATP [cytoplasm] + 11Z,14Z-Eicosadienoic Acid [cytoplasm] => ADP [cytoplasm] + H+ [cytoplasm] + Orthophosphate [cytoplasm] + 11Z,14Z-Eicosadienoic Acid [extracellular] | several | - | Abca1 | -
HMR 0432 | 13Z,16Z-Docosadienoic Acid [extracellular] => 13Z,16Z-Docosadienoic Acid [cytoplasm] | several | - | Slc27a6 or Fabp3 or Slc27a1 or Cd36 or Slc27a3 or Fabp2 or Fabp1 or Fabp7 or Fabp5 or Slc27a4 or Fabp6 or Fabp4 or Fabp12 or Fabp9 | -
HMR 0435 | H2O [cytoplasm] + ATP [cytoplasm] + 13Z,16Z-Docosadienoic Acid [cytoplasm] => ADP [cytoplasm] + H+ [cytoplasm] + Orthophosphate [cytoplasm] + 13Z,16Z-Docosadienoic Acid [extracellular] | several | - | Abca1 | -
HMR 0436 | 10Z,13Z,16Z-Docosatriynoic Acid [extracellular] => 10Z,13Z,16Z-Docosatriynoic Acid [cytoplasm] | several | - | Slc27a6 or Fabp3 or Slc27a1 or Cd36 or Slc27a3 or Fabp2 or Fabp1 or Fabp7 or Fabp5 or Slc27a4 or Fabp6 or Fabp4 or Fabp12 or Fabp9 | -
HMR 0439 | H2O [cytoplasm] + ATP [cytoplasm] + 10Z,13Z,16Z-Docosatriynoic Acid [cytoplasm] => ADP [cytoplasm] + H+ [cytoplasm] + Orthophosphate [cytoplasm] + 10Z,13Z,16Z-Docosatriynoic Acid [extracellular] | several | - | Abca1 | -
HMR 9581 | Guanidine [cytoplasm] <=> Guanidine [extracellular] | several | - | Slc22a3 or Slc22a1 | -
HMR 9582 | H+ [extracellular] + Guanidine [extracellular] => H+ [cytoplasm] + Guanidine [cytoplasm] | several | - | Slc47a1 or Slc47a2 | -
HMR 9583 | Metformin [cytoplasm] <=> Metformin [extracellular] | several | - | Slc22a2 or Slc22a1 | -
HMR 9584 | H+ [extracellular] + Metformin [extracellular] => H+ [cytoplasm] + Metformin [cytoplasm] | several | - | Slc47a1 or Slc47a2 | -
Boundary reactions, extracellular, both ways: 5Alpha-Cholest-7-En-3Beta-Ol.